887899.3 (emmamglass/ProbioticsAndWomensHealth), a genome-scale metabolic model of Mobiluncus holmesii ATCC 35242: subsystems with one or two reactions
The model file names no subsystems; reactions are grouped by the subsystem or pathway that their identifiers have in BiGG, VMH, KEGG or MetaCyc, so a group may be only a fragment of its pathway.
Identifiers like tfu:Tfu_2028 are KEGG genes, often of other species, which seem to stand in for this genome's matching genes.

enterobacterial common antigen biosynthesis
- UDP-N-acetylglucosamine + Undecaprenylphosphate ⇌ UMP + Undecaprenyl diphospho N-acetyl-glucosamine in the cytosol. Udp-N-Acetyl-D-Glucosamine:Undecaprenyl-Phosphate N-Acetyl-D-Glucosamine Phosphotransferase (EC 2.7.8.33), encoded by tfu:Tfu_2028 or gur:Gura_3046 or mcu:HMPREF0573_11094.

Lysine degradation
- 5-Oxopentanoate + H2O + NAD ⇌ Glutarate + NADH + 2 H+ in the cytosol. glutarate-semialdehyde:NAD+ oxidoreductase (EC 1.2.1.20), encoded by mcu:HMPREF0573_10354 or mcu:HMPREF0573_11496 or mcu:HMPREF0573_10016 or mcu:HMPREF0573_10355.

Biosynthesis of type II polyketide products
- Plicamycin → 4'-keto-mithramycin + 2 H+ in the cytosol. R09354, encoded by ag:CAK50787.

Glycosphingolipid biosynthesis - ganglio series
- GM2 + H2O ⇌ N-Acetyl-beta-D-galactosamine + GM3 in the cytosol. N-Acetyl-D-galactosaminyl-(N-acetylneuraminyl)-D-galactosyl-D- glucosylceramide N-acetylhexosaminohydrolase (EC 3.2.1.52), encoded by mcu:HMPREF0573_10216.

Steroid hormone biosynthesis
- Estrone 3-sulfate + H2O → Estrone + Sulfate + H+ in the cytosol. Estrone 3-sulfate sulfohydrolase (EC 3.1.6.1, 3.1.6.2), encoded by vir:X953_15095.

Aminoacyl-tRNA biosynthesis
- Glu-tRNA(Gln) + H2O + ATP + L-Glutamine ⇌ Gln-tRNA(Gln) + ADP + Phosphate + L-Glutamate + H+ in the cytosol. Glu-Trna(Gln):L-Glutamine Amido-Ligase(Adp-Forming) (EC 6.3.5.7), encoded by mcu:HMPREF0573_10004 or mcu:HMPREF0573_10005 or mcu:HMPREF0573_10006.
- Asn-tRNA(Asn) + ADP + Phosphate + L-Glutamate + 2 H+ ⇌ Asp-tRNA(Asn) + H2O + ATP + L-Glutamine in the cytosol. Asp-tRNA(Asn):L-glutamine amido-ligase (ADP-forming) (EC 6.3.5.6), encoded by mcu:HMPREF0573_10004 or mcu:HMPREF0573_10005 or mcu:HMPREF0573_10006.

cyanate degradation
- H2CO3 + H+ ⇌ CO2 + H2O in the cytosol. Carbonic acid hydro-lyase (EC 4.2.1.1), encoded by actn:L083_6427 or mcu:HMPREF0573_10329.

hydrogen oxidation II (aerobic, NAD)
- H2 + NAD ⇌ NADH + H+ in the cytosol. Hydrogen:NAD+ oxidoreductase (EC 1.12.1.2, 1.12.1.5), encoded by mcu:HMPREF0573_10777.

lactose degradation II
- 3-Ketolactose + H2O ⇌ beta-D-Glucose + 3-Keto-beta-D-galactose in the cytosol. 3-Ketolactose Hydrolase (EC 3.2.1.23), encoded by mcu:HMPREF0573_10985 or tsc:TSC_c19250.

Tyrosine metabolism
- 3-Fumarylpyruvate + H2O → Pyruvate + H+ + Fumarate in the cytosol. 3-Fumarylpyruvate Fumarylhydrolase (EC 3.7.1.-, 3.7.1.20, 3.7.1.5), encoded by gao:A2G06_03065.
- 3,4-Dihydroxymandelaldehyde + NADH + H+ ⇌ 3,4-Dihydroxyphenylethyleneglycol + NAD in the cytosol. 3,4-Dihydroxyphenylglycolaldehyde Reductase (EC 1.1.1.1), encoded by hya:HY04AAS1_1631 or mcu:HMPREF0573_11666.

superpathway of cytosolic glycolysis (plants), pyruvate dehydrogenase and TCA cycle
- NAD + CoA + 2-Oxoglutarate ⇌ NADH + CO2 + Succinyl-CoA in the cytosol. 2-Oxoglutarate dehydrogenase complex (EC 1.2.1.M9, 1.2.4.2, 1.8.1.4), encoded by jde:Jden_1476 or avu:BK816_03560 or mse:Msed_1971 or mcu:HMPREF0573_11606.

C5-Branched dibasic acid metabolism
- Itaconate + ATP + CoA ⇌ Itaconyl-CoA + ADP + Phosphate in the cytosol. Itaconate--CoA ligase (ADP-forming) (EC 6.2.1.5), encoded by mcu:HMPREF0573_10113 or mcu:HMPREF0573_10114.

N-Glycan biosynthesis
- Dolichyl phosphate + H+ + GDP-mannose ⇌ Dolichyl phosphate D-mannose + GDP in the cytosol. GDPmannose:dolichyl-phosphate O-beta-D-mannosyltransferase (EC 2.4.1.83), encoded by dbr:Deba_2872 or hals:D7D81_14135 or mcu:HMPREF0573_11692 or mba:Mbar_A1132 or bvo:Pan97_49090.

glycerol degradation V
- Glycerone + Phosphoenolpyruvate → Pyruvate + Glycerone-phosphate in the cytosol. Phosphoenolpyruvate:glycerone phosphotransferase (EC 2.7.1.121), encoded by mcu:HMPREF0573_10183.

molybdenum cofactor biosynthesis
- Molybdopterin + ATP ⇌ 5'-O-{[({[(5aR,8R,9aR)-2-amino-4-oxo-6-sulfanyl-7-sulfido-3,5,5a,8,9a,10-hexahydro-4H-pyrano[3,2-g]pteridin-8-yl]methoxy}phosphinato)oxy]phosphinato}adenosine + PPi in the cytosol. ATP:molybdopterin adenylyltransferase (EC 2.7.7.75), encoded by ttr:Tter_0686 or sus:Acid_1403.
- Molybdate + 5'-O-{[({[(5aR,8R,9aR)-2-amino-4-oxo-6-sulfanyl-7-sulfido-3,5,5a,8,9a,10-hexahydro-4H-pyrano[3,2-g]pteridin-8-yl]methoxy}phosphinato)oxy]phosphinato}adenosine + H+ ⇌ Mo-molybdopterin + H2O + AMP in the cytosol. Adenylyl-Molybdopterin:Molybdate Molybdate Transferase (Amp-Forming) (EC 2.10.1.1), encoded by lxl:KDY119_02433 or iva:Isova_2221 or aai:AARI_04680 or mcu:HMPREF0573_11466 or mcu:HMPREF0573_10481 or git:C6V83_08510.

Styrene degradation
- Acrylamide + H2O → Acrylate + NH3 in the cytosol. Acrylamidase (EC 3.5.1.4), encoded by vei:Veis_0353 or lagg:B0E33_10030.

Metabolism of xenobiotics by cytochrome P450
- Chloral hydrate + NADH + H+ ⇌ Trichloroethanol + H2O + NAD in the cytosol. Trichloroethanol:NAD+ oxidoreductase (EC 1.1.1.1), encoded by hya:HY04AAS1_1631 or mcu:HMPREF0573_11666.

Naphthalene degradation
- (2-Naphthyl)methanol + NAD ⇌ 2-Naphthaldehyde + NADH + H+ in the cytosol. Alcohol:Nad+ Oxidoreductase (EC 1.1.1.1), encoded by hya:HY04AAS1_1631 or mcu:HMPREF0573_11666.
- 1-Naphthalenemethanol + NAD ⇌ 1-Naphthaldehyde + NADH + H+ in the cytosol. 1-Hydroxymethylnaphthalene:Nad+ Oxidoreductase (EC 1.1.1.1), encoded by hya:HY04AAS1_1631 or mcu:HMPREF0573_11666.

Fatty Acid Degradation
- 1-Alcohol + NAD ⇌ RCHO + NADH + H+ in the cytosol. primary_alcohol:NAD+ oxidoreductase (EC 1.1.1.1, 1.1.1.71), encoded by hya:HY04AAS1_1631 or mcu:HMPREF0573_11666.
- Crotonyl-CoA + H2O ⇌ (S)-3-Hydroxybutyryl-CoA in the cytosol. Probable Enoyl-Coa Hydratase/Isomerase (EC 4.2.1.-, 4.2.1.17, 4.2.1.55), encoded by dex:HWD60_13890.

Retinol metabolism
- Retinol + NAD ⇌ Retinal + NADH + H+ in the cytosol. Retinol Dehydrogenase (EC 1.1.1.1, 1.1.1.105), encoded by hya:HY04AAS1_1631 or mcu:HMPREF0573_11007 or mcu:HMPREF0573_11666.

Penicillin and cephalosporin biosynthesis
- Cephalosporin C + H2O ⇌ Deacetylcephalosporin C + Acetate + H+ in the cytosol. Cephalosporin-C acetylhdrolase (EC 3.1.1.41), encoded by mcu:HMPREF0573_11899.
- Isopenicillin N ⇌ Penicillin N in the cytosol. rxn02896 (EC 5.1.1.17), encoded by mcu:HMPREF0573_11857.

Biosynthesis of ansamycins
- Aminofructose 6-phosphate + ribose-5-phosphate ⇌ Iminoerythrose 4-phosphate + Sedoheptulose7-phosphate in the cytosol. 1-deoxy-1-imino-D-erythrose 4-phosphate synthase (EC 2.2.1.1), encoded by mcu:HMPREF0573_10237 or mcu:HMPREF0573_10238 or apv:Apar_0129 or mcu:HMPREF0573_11615.

Carbon fixation in photosynthetic organisms
- D-fructose-6-phosphate + Glyceraldehyde3-phosphate ⇌ D-Erythrose4-phosphate + D-Xylulose5-phosphate in the cytosol. Transketolase, Putative (EC 2.2.1.1), encoded by mcu:HMPREF0573_10237 or mcu:HMPREF0573_10238 or apv:Apar_0129 or mcu:HMPREF0573_11615.
- Glycerone-phosphate + D-Erythrose4-phosphate ⇌ Sedoheptulose 1,7-bisphosphate in the cytosol. Sedoheptulose 1,7-Bisphosphate D-Glyceraldehyde-3-Phosphate-Lyase (EC 4.1.2.-, 4.1.2.13), encoded by mcu:HMPREF0573_10963 or mcu:HMPREF0573_10534.

superpathway of seleno-compound metabolism
- O-Acetyl-L-serine + Selenide ⇌ Selenocysteine + Acetate in the cytosol. O3-Acetyl-L-serine acetate-lyase (adding hydrogen sulfide) (EC 2.5.1.47), encoded by mcu:HMPREF0573_11498.

L-idonate degradation
- L-Idonate + NADP ⇌ 5-Dehydrogluconate + NADPH + H+ in the cytosol. L-Idonate:NADP oxidoreductase (EC 1.1.1.128, 1.1.1.264), encoded by mcu:HMPREF0573_10631.

dTDP-3-acetamido-alpha-D-fucose biosynthesis
- dTDP-3-amino-3,6-dideoxy-alpha-D-galactopyranose + Acetyl-CoA → dTDP-3-N-acetyl-alpha-D-fucosamine + CoA + H+ in the cytosol. acetyl-CoA:dTDP-3-amino-3,6-dideoxy-alpha-D-galactopyranose 3-N-acetyltransferase (EC 2.3.1.197), encoded by ag:AAS55721.

Butirosin and neomycin biosynthesis
- NAD + FMNH2 ⇌ NADH + FMN + H+ in the cytosol. FMNH2:NAD+ oxidoreductase (EC 1.5.1.-, 1.5.1.29, 1.5.1.39), encoded by amah:DLM_2982.
- NADPH + FMN + H+ ⇌ NADP + FMNH2 in the cytosol. FMN reductase (EC 1.5.1.-, 1.5.1.29, 1.5.1.38), encoded by amah:DLM_2982 or vte:BHY08_05990.

beta-Alanine metabolism
- 3-Hydroxypropanoyl-CoA ⇌ Acrylyl-CoA + H2O in the cytosol. 3-Hydroxypropionyl-CoA hydro-lyase (EC 4.2.1.116, 4.2.1.17), encoded by dex:HWD60_13890.
- beta-Alanine + ATP + Pantoate → PPi + AMP + 2 H+ + PAN in the cytosol. Pantoate:Beta-Alanine Ligase (Amp-Forming) (EC 6.3.2.1), encoded by mcu:HMPREF0573_10507.

unsaturated, even numbered fatty acid beta-oxidation
- 3-Hydroxybutanoyl-CoA ⇌ H2O + Crotonyl-CoA in the cytosol. Atech2 (EC 4.2.1.119, 4.2.1.17, 4.2.1.55), encoded by dex:HWD60_13890.

D-Alanine metabolism
- L-Alanine ⇌ D-Alanine in the cytosol. ALAR (EC 5.1.1.1), encoded by krh:KRH_06630 or mcu:HMPREF0573_10288.
- 2 D-Alanine + ATP → ADP + Phosphate + H+ + Ala-Ala in the cytosol. ALAALAr (EC 6.3.2.4), encoded by mcu:HMPREF0573_11194.

Taurine and hypotaurine metabolism
- Phosphate + Acetyl-CoA ⇌ CoA + Acetylphosphate in the cytosol. Acetyl-Coa:Phosphate Acetyltransferase (EC 2.3.1.8), encoded by mcu:HMPREF0573_10221.
- ATP + Acetate ⇌ ADP + Acetylphosphate in the cytosol. Acetate Kinase (Ec:2.7.2.1) (EC 2.7.2.15), encoded by mcu:HMPREF0573_10222.

Biotin metabolism
- 7-8-Diaminononanoate + ATP + CO2 → Dethiobiotin + ADP + Phosphate + 3 H+ in the cytosol. 7,8-Diaminononanoate:carbon-dioxide cyclo-ligase (EC 6.3.3.3), encoded by sgl:SG1466.

Phenylpropanoid biosynthesis
- 5-Hydroxyferuloyl-CoA + S-Adenosyl-L-methionine ⇌ Sinapoyl-CoA + S-Adenosyl-homocysteine + H+ in the cytosol. S-Adenosyl-L-Methionine:Caffeoyl-Coa 3-O-Methyltransferase (EC 2.1.1.104), encoded by mhd:Marky_1547.

pyruvate fermentation to acetate and lactate I
- NAD + CoA + Pyruvate ⇌ NADH + CO2 + Acetyl-CoA in the cytosol. Pyruvate Dehydrogenase (EC 1.2.1.-, 1.2.1.M10, 1.2.4.1), encoded by mse:Msed_1971 or mcu:HMPREF0573_11606.

Fatty acid biosynthesis
- Palmitate + ATP + CoA → Palmitoyl-CoA + PPi + AMP + H+ in the cytosol. Acyl-Coenzyme A Ligase (EC 6.2.1.3), encoded by mcu:HMPREF0573_10108 or mcu:HMPREF0573_11567 or mcu:HMPREF0573_11633.

Inositol phosphate metabolism
- scyllo-Inositol + NAD ⇌ 2-Inosose + NADH + H+ in the cytosol. Scyllo-Inositol:Nad+ Oxidoreductase (EC 1.1.1.-, 1.1.1.370), encoded by gli:GLN3_02705.

Lipoic acid metabolism
- Apoprotein + Octanoyl-ACP ⇌ ACP + Protein N6-(octanoyl)lysine + H+ in the cytosol. octanoyl-[acp]:protein N6-octanoyltransferase (EC 2.3.1.181), encoded by mcu:HMPREF0573_10046.

iron reduction and absorption
- 2 Fe2+ [extracellular] ⇌ 2 Fe2+ [cytosol]. RXN-9458.ce, no gene assigned.

L-lysine biosynthesis I
- Pyruvate + L-Aspartate4-semialdehyde → Dihydrodipicolinate + 2 H2O + H+ in the cytosol. L-Aspartate-4-Semialdehyde Hydro-Lyase (Adding Pyruvate And Cyclizing) (EC 4.2.1.52), no gene assigned.

nitrate reduction I (denitrification)
- Nitrite [extracellular] + Nitrate [extracellular] ⇌ Nitrite [cytosol] + Nitrate [cytosol]. nitrate transport in via nitrite antiport, no gene assigned.

nitrite-dependent anaerobic methane oxidation
- 2 NO ⇌ O2 + N2 in the cytosol. R09996, no gene assigned.

superpathway of phospholipid biosynthesis I (bacteria)
- Glycerol-3-phosphate + strcoa ⇌ 1-octadecanoyl-sn-glycerol 3-phosphate + CoA in the cytosol. Acyl-Coa:Sn-Glycerol-3-Phosphate 1-O-Acyltransferase (EC 2.3.1.15), no gene assigned.

nitrate reduction V (assimilatory)
- 4 H+ + Nitrite + 3 NADH-P-OR-NOP ⇌ 2 H2O + NH3 + 3 NAD(P)+ in the cytosol. Nitrite reductase (NAD(P)H) (EC 1.7.1.4), no gene assigned.

archaetidylserine and archaetidylethanolamine biosynthesis
- 16 Oxidized-ferredoxins + (2S)-2,3-bis{[(3R,7R,11R)-3,7,11,15-tetramethylhexadecyl]oxy}propyl phosphate ⇌ 2,3-Bis-O-(geranylgeranyl)glycerol 1-phosphate + 16 Reduced-ferredoxins + 16 H+ in the cytosol. rxn45744_c, no gene assigned.
- 8 NAD(P)+ + (2S)-2,3-bis{[(3R,7R,11R)-3,7,11,15-tetramethylhexadecyl]oxy}propyl phosphate ⇌ 8 H+ + 2,3-Bis-O-(geranylgeranyl)glycerol 1-phosphate + 8 NADH-P-OR-NOP in the cytosol. rxn46348_c (EC 1.3.1.101), no gene assigned.